glycerol degradation I in an organism or community that the file does not name
Subsystem of GCA_003697165.2 (dienerlab/2026_strain_course), a genome-scale metabolic model of an organism or community that the file does not name. It holds 9 reactions and 5 genes.

1. ATP:glycerol 3-phosphotransferase (rxn00615_c0), EC 2.7.1.30
   ATP + Glycerol → H+ + ADP + Glycerol-3-phosphate  (cytosol)
   Genes: CP033092_2_4362

2. glycerol-3-phosphate dehydrogenase (menaquinone 7) (rxn05739_c0), EC 1.1.5.3
   Glycerol-3-phosphate + Menaquinone 7 → Glycerone-phosphate + mql7  (cytosol)
   Genes: CP033092_2_1597 and CP033092_2_1598 and CP033092_2_1599

3. sn-glycerol 3-phosphate:ubiquinone-8 oxidoreductase (rxn08556_c0), EC 1.1.5.3
   Glycerol-3-phosphate + Ubiquinone-8 → Glycerone-phosphate + Ubiquinol-8  (cytosol)
   Genes: CP033092_2_1597 and CP033092_2_1598 and CP033092_2_1599

4. glycerol-3-phosphate dehydrogenase (menaquinone-8) (rxn08557_c0), EC 1.1.5.3
   Glycerol-3-phosphate + Menaquinone 8 → Glycerone-phosphate + Menaquinol 8  (cytosol)
   Genes: CP033092_2_1597 and CP033092_2_1598 and CP033092_2_1599

5. anaerobic glycerol-3-phosphate dehydrogenase (rxn08558_c0), EC 1.1.5.3
   Glycerol-3-phosphate + 2-Demethylmenaquinone 8 → Glycerone-phosphate + 2-Demethylmenaquinol 8  (cytosol)
   Genes: CP033092_2_1597 and CP033092_2_1598 and CP033092_2_1599

6. glycerol-3-phosphate dehydrogenase (methylmenaquinone 7) (rxn13709_c0), EC 1.1.5.3
   Glycerol-3-phosphate + methylmenaquinone 7 → Glycerone-phosphate + methymenaquinol 7  (cytosol)
   Genes: CP033092_2_1597 and CP033092_2_1598 and CP033092_2_1599

7. sn-glycerol 3-phosphate:ubiquinone oxidoreductase (rxn14017_c0), EC 1.1.5.3
   Glycerol-3-phosphate + Q → Glycerone-phosphate + QH2  (cytosol)
   Genes: CP033092_2_1597 and CP033092_2_1598 and CP033092_2_1599

8. sn-glycerol 3-phosphate:quinone oxidoreductase (rxn14229_c0), EC 1.1.5.3
   Glycerol-3-phosphate + Chinone → Glycerone-phosphate + Quinol  (cytosol)
   Genes: CP033092_2_1597 and CP033092_2_1598 and CP033092_2_1599

9. glycerol transport in/out via diffusion reversible (rxn05581_c0)
   Glycerol [cytosol] ⇌ Glycerol [extracellular space]
   Genes: CP033092_2_4361

Genes: CP033092_2_4362, CP033092_2_4361, CP033092_2_1597, CP033092_2_1598, CP033092_2_1599